Pathway: Biosynthesis of amino acids - Haliaeetus leucocephalus (bald eagle)
KEGG pathway hle01230
Organism: Haliaeetus leucocephalus (bald eagle) (Eukaryotes > Animals > Birds > Accipitriformes)
Projected from a reference pathway through KEGG orthologs, so not all of it need apply to this organism.
Only part of this genome's gene assignments is listed here.
Class: Pathway map

This map presents a modular architecture of the biosynthesis pathways of twenty amino acids, which may be viewed as consisting of the core part and its extensions. The core part is the KEGG module for conversion of three-carbon compounds from glyceraldehyde-3P to pyruvate, together with the pathways around serine and glycine. This KEGG module is the most conserved one in the KEGG MODULE database and is found in almost all the completely sequenced genomes. The extensions are the pathways containing the reaction modules RM001, RM033, RM032, and RM002 for biosynthesis of branched-chain amino acids (left) and basic amino acids (bottom), and the pathways for biosynthesis of histidine and aromatic amino acids (top right). It is interesting to note that the so-called essential amino acids that cannot be synthesized in human and other organisms generally appear in these extensions. Furthermore, the bottom extension of basic amino acids appears to be most divergent containing multiple pathways for lysine biosynthesis and multiple gene sets for arginine biosynthesis.

Glycolysis, core module involving three-carbon compounds (module M00002, complete in this genome)
(1) Glycerone phosphate <=> D-Glyceraldehyde 3-phosphate. D-Glyceraldehyde 3-phosphate <=> Glycerone phosphate (R01015, EC 5.3.1.1). Catalysed by triosephosphate isomerase (TIM): TPI1 (104831775).
(2) D-Glyceraldehyde 3-phosphate <=> 3-Phospho-D-glyceroyl phosphate. D-Glyceraldehyde 3-phosphate + Orthophosphate + NAD+ <=> 3-Phospho-D-glyceroyl phosphate + NADH + H+ (R01061, EC 1.2.1.12). Catalysed by glyceraldehyde 3-phosphate dehydrogenase (phosphorylating): GAPDH (104831751).
(3) 3-Phospho-D-glyceroyl phosphate <=> 3-Phospho-D-glycerate. ATP + 3-Phospho-D-glycerate <=> ADP + 3-Phospho-D-glyceroyl phosphate (R01512, EC 2.7.2.3). Catalysed by phosphoglycerate kinase: PGK1 (104832706).
(4) 3-Phospho-D-glycerate <=> 2-Phospho-D-glycerate. 2-Phospho-D-glycerate <=> 3-Phospho-D-glycerate (R01518, EC 5.4.2.11). Catalysed by 2,3-bisphosphoglycerate-dependent phosphoglycerate mutase: PGAM1 (104830226).
(5) 2-Phospho-D-glycerate <=> Phosphoenolpyruvate. 2-Phospho-D-glycerate <=> Phosphoenolpyruvate + H2O (R00658, EC 4.2.1.11). Catalysed by enolase 1/2/3: ENO2 (104831776), ENO1 (104837922); enolase 4: ENO4 (104830202).
(6) Phosphoenolpyruvate => Pyruvate. ATP + Pyruvate <=> ADP + Phosphoenolpyruvate (R00200, EC 2.7.1.40). Catalysed by pyruvate kinase: PKM (104834354).

Urea cycle (module M00029, complete in this genome)
(1) Ammonia => Carbamoyl phosphate. 2 ATP + Ammonia + CO2 + H2O <=> 2 ADP + Orthophosphate + Carbamoyl phosphate (R00149, EC 6.3.4.16). Catalysed by carbamoyl-phosphate synthase (ammonia): CPS1 (104841537).
(2) Carbamoyl phosphate + L-Ornithine => L-Citrulline. Carbamoyl phosphate + L-Ornithine <=> Orthophosphate + L-Citrulline (R01398, EC 2.1.3.3). Catalysed by ornithine carbamoyltransferase: OTC (104834180).
(3) L-Citrulline + L-Aspartate => N-(L-Arginino)succinate. ATP + L-Citrulline + L-Aspartate <=> AMP + Diphosphate + N-(L-Arginino)succinate (R01954, EC 6.3.4.5). Catalysed by argininosuccinate synthase: ASS1 (104833904).
(4) N-(L-Arginino)succinate => L-Arginine + Fumarate. N-(L-Arginino)succinate <=> Fumarate + L-Arginine (R01086, EC 4.3.2.1). Catalysed by argininosuccinate lyase: ASL (104835550).
(5) L-Arginine => L-Ornithine + Urea. L-Arginine + H2O <=> L-Ornithine + Urea (R00551, EC 3.5.3.1). Catalysed by arginase: ARG2 (104835974).

Citrate cycle, first carbon oxidation, oxaloacetate => 2-oxoglutarate (module M00010, complete in this genome)
(1) Oxaloacetate + Acetyl-CoA => Citrate. Citrate + CoA <=> Acetyl-CoA + H2O + Oxaloacetate (R00351, EC 2.3.3.1). Catalysed by citrate synthase: CS (104830348).
(2) Citrate => Isocitrate. Citrate <=> cis-Aconitate + H2O (R01325, EC 4.2.1.3). Catalysed by aconitate hydratase: ACO1 (104838386), ACO2 (104843142). Then: Isocitrate <=> cis-Aconitate + H2O (R01900, EC 4.2.1.3). Catalysed by aconitate hydratase: ACO1, ACO2. Alternatively: Citrate <=> Isocitrate (R01324, EC 4.2.1.3). Catalysed by aconitate hydratase: ACO1, ACO2.
(3) Isocitrate => 2-Oxoglutarate. Isocitrate + NADP+ <=> Oxalosuccinate + NADPH + H+ (R01899, EC 1.1.1.42). Catalysed by isocitrate dehydrogenase: IDH1 (104830644), IDH2 (104834649). Then: Oxalosuccinate <=> 2-Oxoglutarate + CO2 (R00268, EC 1.1.1.42). Catalysed by isocitrate dehydrogenase: IDH1, IDH2. Alternatively: Isocitrate + NADP+ <=> 2-Oxoglutarate + CO2 + NADPH + H+ (R00267, EC 1.1.1.42). Catalysed by isocitrate dehydrogenase: IDH1, IDH2. Alternatively: Isocitrate + NAD+ <=> 2-Oxoglutarate + CO2 + NADH + H+ (R00709, EC 1.1.1.41). Catalysed by isocitrate dehydrogenase (NAD+): IDH3B (104832355), IDH3A (104834417).

Serine biosynthesis, glycerate-3P => serine (module M00020, complete in this genome)
(1) 3-Phospho-D-glycerate <=> 3-Phosphonooxypyruvate. 3-Phospho-D-glycerate + NAD+ <=> 3-Phosphonooxypyruvate + NADH + H+ (R01513, EC 1.1.1.95). Catalysed by D-3-phosphoglycerate dehydrogenase / 2-oxoglutarate reductase: PHGDH (104840849).
(2) 3-Phosphonooxypyruvate <=> O-Phospho-L-serine. O-Phospho-L-serine + 2-Oxoglutarate <=> 3-Phosphonooxypyruvate + L-Glutamate (R04173, EC 2.6.1.52). Catalysed by phosphoserine aminotransferase: PSAT1 (104832508).
(3) O-Phospho-L-serine => L-Serine. O-Phospho-L-serine + H2O <=> L-Serine + Orthophosphate (R00582, EC 3.1.3.3). Catalysed by phosphoserine phosphatase: PSPH (104835541).

Proline biosynthesis, glutamate => proline (module M00015, complete in this genome)
(1) L-Glutamate => L-Glutamyl 5-phosphate. ATP + L-Glutamate <=> ADP + L-Glutamyl 5-phosphate (R00239, EC 2.7.2.11). Catalysed by delta-1-pyrroline-5-carboxylate synthetase: ALDH18A1 (104840748).
(2) L-Glutamyl 5-phosphate => L-Glutamate 5-semialdehyde. L-Glutamate 5-semialdehyde + Orthophosphate + NADP+ <=> L-Glutamyl 5-phosphate + NADPH + H+ (R03313, EC 1.2.1.41). Catalysed by delta-1-pyrroline-5-carboxylate synthetase: ALDH18A1.
(3) L-Glutamate 5-semialdehyde => (S)-1-Pyrroline-5-carboxylate. L-Glutamate 5-semialdehyde <=> (S)-1-Pyrroline-5-carboxylate + H2O (R03314). Non-enzymatic.
(4) (S)-1-Pyrroline-5-carboxylate => L-Proline. L-Proline + NADP+ <=> (S)-1-Pyrroline-5-carboxylate + NADPH + H+ (R01251, EC 1.5.1.2). Catalysed by pyrroline-5-carboxylate reductase: PYCR1 (104832141), PYCR3 (104842123).

Cysteine biosynthesis, homocysteine + serine => cysteine (module M00338, complete in this genome)
(1) L-Serine + L-Homocysteine => L-Cystathionine. L-Serine + L-Homocysteine <=> L-Cystathionine + H2O (R01290, EC 4.2.1.22). Catalysed by cystathionine beta-synthase: 104839777, 104839779.
(2) L-Cystathionine => L-Cysteine. L-Cystathionine + H2O <=> L-Cysteine + Ammonia + 2-Oxobutanoate (R01001, EC 4.4.1.1). Catalysed by cystathionine gamma-lyase: CTH (104828061).

Pentose phosphate pathway, non-oxidative phase, fructose-6P => ribose-5P (module M00007, partly present)
(1) D-Fructose 6-phosphate + D-Glyceraldehyde 3-phosphate <=> D-Erythrose 4-phosphate + D-Xylulose 5-phosphate (R01067, EC 2.2.1.1). Catalysed by transketolase: TKT (104834981).
(2) D-Erythrose 4-phosphate + D-Fructose 6-phosphate <=> Sedoheptulose 7-phosphate + D-Glyceraldehyde 3-phosphate. Sedoheptulose 7-phosphate + D-Glyceraldehyde 3-phosphate <=> D-Erythrose 4-phosphate + D-Fructose 6-phosphate (R08575, EC 2.2.1.2). Catalysed by transaldolase: TALDO1 (104829825).
(3) Sedoheptulose 7-phosphate + D-Glyceraldehyde 3-phosphate <=> D-Ribose 5-phosphate + D-Xylulose 5-phosphate (R01641, EC 2.2.1.1). Catalysed by transketolase: TKT.
(4) D-Xylulose 5-phosphate <=> D-Ribulose 5-phosphate. Reaction R01529.
(5) D-Ribulose 5-phosphate <=> D-Ribose 5-phosphate. D-Ribose 5-phosphate <=> D-Ribulose 5-phosphate (R01056, EC 5.3.1.6). Catalysed by ribose 5-phosphate isomerase A: RPIA (104840065).

Further reactions
3-Methyl-2-oxobutanoic acid <=> L-Valine. L-Valine + 2-Oxoglutarate <=> 3-Methyl-2-oxobutanoic acid + L-Glutamate (R01214, EC 2.6.1.42). Catalysed by branched-chain amino acid aminotransferase: BCAT1 (104830893).
(S)-3-Methyl-2-oxopentanoic acid <=> L-Isoleucine. L-Isoleucine + 2-Oxoglutarate <=> (S)-3-Methyl-2-oxopentanoic acid + L-Glutamate (R02199, EC 2.6.1.42). Catalysed by branched-chain amino acid aminotransferase: BCAT1.
L-Homocysteine => L-Methionine. 5-Methyltetrahydrofolate + L-Homocysteine <=> Tetrahydrofolate + L-Methionine (R00946, EC 2.1.1.13). Catalysed by 5-methyltetrahydrofolate--homocysteine methyltransferase: MTR (104828726).
L-Threonine => 2-Oxobutanoate. L-Threonine <=> 2-Oxobutanoate + Ammonia (R00996, EC 4.3.1.19). Catalysed by threonine dehydratase: 104831989; L-serine/L-threonine ammonia-lyase: SDSL (104835978).
L-Methionine => S-Adenosyl-L-methionine. Orthophosphate + Diphosphate + S-Adenosyl-L-methionine <=> ATP + L-Methionine + H2O (R00177, EC 2.5.1.6). Catalysed by S-adenosylmethionine synthetase: MAT2A (104828906), MAT1A (104831930), 104832800, MAT2B (104839128).
N-Acetylornithine => L-Ornithine. N-Acetylornithine + H2O <=> Acetate + L-Ornithine (R00669, EC 3.5.1.14). Catalysed by aminoacylase: ACY1 (104835131).
D-Fructose 6-phosphate <=> D-Fructose 1,6-bisphosphate. ATP + D-Fructose 6-phosphate <=> ADP + D-Fructose 1,6-bisphosphate (R00756, EC 2.7.1.11). Catalysed by 6-phosphofructokinase 1: PFKL (104827877), PFKM (104830281), PFKP (104842861).
D-Fructose 1,6-bisphosphate <=> D-Glyceraldehyde 3-phosphate. D-Fructose 1,6-bisphosphate <=> Glycerone phosphate + D-Glyceraldehyde 3-phosphate (R01068, EC 4.1.2.13). Catalysed by fructose-bisphosphate aldolase, class I: ALDOB (104832394), 104835061, ALDOC (104835584).
Phenylpyruvate => L-Phenylalanine. L-Phenylalanine + 2-Oxoglutarate <=> Phenylpyruvate + L-Glutamate (R00694, EC 2.6.1.1). Catalysed by aspartate aminotransferase, cytoplasmic: GOT1 (104830233); aspartate aminotransferase, mitochondrial: GOT2 (104841943).
3-(4-Hydroxyphenyl)pyruvate => L-Tyrosine. L-Tyrosine + 2-Oxoglutarate <=> 3-(4-Hydroxyphenyl)pyruvate + L-Glutamate (R00734, EC 2.6.1.1). Catalysed by aspartate aminotransferase, cytoplasmic: GOT1; aspartate aminotransferase, mitochondrial: GOT2.
D-Ribose 5-phosphate => 5-Phospho-alpha-D-ribose 1-diphosphate. ATP + D-Ribose 5-phosphate <=> AMP + 5-Phospho-alpha-D-ribose 1-diphosphate (R01049, EC 2.7.6.1). Catalysed by ribose-phosphate pyrophosphokinase: PRPS1 (104832556), PRPS2 (104840565).
Pyruvate => Oxaloacetate. ATP + Pyruvate + HCO3- <=> ADP + Orthophosphate + Oxaloacetate (R00344, EC 6.4.1.1). Catalysed by pyruvate carboxylase: PC (104834090).
L-Aspartate <=> Oxaloacetate. L-Aspartate + 2-Oxoglutarate <=> Oxaloacetate + L-Glutamate (R00355, EC 2.6.1.1). Catalysed by aspartate aminotransferase, cytoplasmic: GOT1; aspartate aminotransferase, mitochondrial: GOT2.
L-Aspartate => L-Asparagine. ATP + L-Aspartate + L-Glutamine + H2O <=> AMP + Diphosphate + L-Asparagine + L-Glutamate (R00578, EC 6.3.5.4). Catalysed by asparagine synthase (glutamine-hydrolysing): ASNS (104828033).
L-Glutamate => L-Glutamine. ATP + L-Glutamate + Ammonia <=> ADP + Orthophosphate + L-Glutamine (R00253, EC 6.3.1.2). Catalysed by glutamine synthetase: 104833973, GLUL (104839978).
L-Threonine <=> Glycine. L-Threonine <=> Glycine + Acetaldehyde (R00751, EC 4.1.2.48). Catalysed by threonine aldolase: 104832129.
Glycine <=> L-Serine. 5,10-Methylenetetrahydrofolate + Glycine + H2O <=> Tetrahydrofolate + L-Serine (R00945, EC 2.1.2.1). Catalysed by glycine hydroxymethyltransferase: SHMT2 (104830362), SHMT1 (104833618).
L-Serine => Pyruvate. L-Serine <=> Pyruvate + Ammonia (R00220, EC 4.3.1.17, 4.3.1.19). Catalysed by threonine dehydratase: 104831989; L-serine/L-threonine ammonia-lyase: SDSL.
2-Oxoglutarate <=> L-Glutamate. L-Alanine + 2-Oxoglutarate <=> Pyruvate + L-Glutamate (R00258, EC 2.6.1.2). Catalysed by alanine transaminase: 104832919, GPT2 (104842595).
(S)-1-Pyrroline-5-carboxylate => L-Proline. L-Proline + NAD+ <=> (S)-1-Pyrroline-5-carboxylate + NADH + H+ (R01248, EC 1.5.1.2). Catalysed by pyrroline-5-carboxylate reductase: PYCR1, PYCR3.
L-Phenylalanine => L-Tyrosine. Tetrahydrobiopterin + L-Phenylalanine + Oxygen <=> Dihydrobiopterin + L-Tyrosine + H2O (R01795, EC 1.14.16.1). Catalysed by phenylalanine-4-hydroxylase: PAH (104831001).
L-Leucine <=> 4-Methyl-2-oxopentanoate. L-Leucine + 2-Oxoglutarate <=> 4-Methyl-2-oxopentanoate + L-Glutamate (R01090, EC 2.6.1.42). Catalysed by branched-chain amino acid aminotransferase: BCAT1.

Modules complete in this genome
Serine biosynthesis, glycerate-3P => serine (M00020)
Urea cycle (M00029)
Cysteine biosynthesis, homocysteine + serine => cysteine (M00338)
Citrate cycle, first carbon oxidation, oxaloacetate => 2-oxoglutarate (M00010)
Glycolysis, core module involving three-carbon compounds (M00002)
PRPP biosynthesis, ribose-5P => PRPP (M00005)
Proline biosynthesis, glutamate => proline (M00015)
Arginine biosynthesis, ornithine => arginine (M00844)
